# Cardiolipin Biosynthesis CL(14:0/22:6(4Z,7Z,10Z,13Z,16Z,19Z)/16:1(9Z)/22:6(4Z,7Z,10Z,13Z,16Z,19Z)) (SMP0299400, PW305043)

Organism: Mus musculus
Category: Metabolite Pathway / Metabolic
Propagated by homology from PW223066

## Summary
Cardiolipin (CL) is an important component of the inner mitochondrial membrane where it constitutes about 20% of the total lipid composition. It is essential for the optimal function of numerous enzymes that are involved in mitochondrial energy metabolism (Wikipedia). Cardiolipin biosynthesis occurs mainly in the mitochondria, but there also exists an alternative synthesis route for CDP-diacylglycerol that takes place in the endoplasmic reticulum. This second route may supplement this pathway. All membrane-localized enzymes are coloured dark green in the image. First, dihydroxyacetone phosphate (or glycerone phosphate) from glycolysis is used by the cytosolic enzyme glycerol-3-phosphate dehydrogenase [NAD(+)] to synthesize sn-glycerol 3-phosphate. Second, the mitochondrial outer membrane enzyme glycerol-3-phosphate acyltransferase esterifies an acyl-group to the sn-1 position of sn-glycerol 3-phosphate to form 1-acyl-sn-glycerol 3-phosphate (lysophosphatidic acid or LPA). Third, the enzyme 1-acyl-sn-glycerol-3-phosphate acyltransferase converts LPA into phosphatidic acid (PA or 1,2-diacyl-sn-glycerol 3-phosphate) by esterifying an acyl-group to the sn-2 position of the glycerol backbone. PA is then transferred to the inner mitochondrial membrane to continue cardiolipin synthesis. Fourth, magnesium-dependent phosphatidate cytidylyltransferase catalyzes the conversion of PA into CDP-diacylglycerol. Fifth, CDP-diacylglycerol--glycerol-3-phosphate 3-phosphatidyltransferase synthesizes phosphatidylglycerophosphate (PGP). Sixth, phosphatidylglycerophosphatase and protein-tyrosine phosphatase dephosphorylates PGP to form phosphatidylglycerol (PG). Last, cardiolipin synthase catalyzes the synthesis of cardiolipin by transferring a phosphatidyl group from a second CDP-diacylglycerol to PG. It requires a divalent metal cation cofactor.

## Reactions among these elements
1. Dihydroxyacetone phosphate + NADH => Glycerol 3-phosphate + NAD; catalysed by Glycerol-3-phosphate dehydrogenase [NAD(+)], cytoplasmic (Gpd1)
2. CDP-DG(14:0/18:1(9Z)) + Glycerol 3-phosphate => PGP(14:0/18:1(9Z)) + Cytidine monophosphate; catalysed by CDP-diacylglycerol--glycerol-3-phosphate 3-phosphatidyltransferase, mitochondrial
3. Tetradecanoyl-CoA  + Glycerol 3-phosphate => Coenzyme A + LysoPA(14:0/0:0); catalysed by Glycerol-3-phosphate acyltransferase (Gpam), glycerol-3-phosphate acyltransferase
4. LysoPA(14:0/0:0) + Oleoyl-CoA => Coenzyme A + PA(14:0/18:1(9Z)); catalysed by 1-Acyl-sn-glycerol-3-phosphate acyltransferase epsilon

## Proteins
Glycerol-3-phosphate dehydrogenase [NAD(+)], cytoplasmic (Gpd1, P13707); Glycerol-3-phosphate dehydrogenase [NAD(+)], cytoplasmic (Gpd1, Q5DTS5); 1-Acyl-sn-glycerol-3-phosphate acyltransferase epsilon (Agpat5, Q9D1E8); 1-acyl-sn-glycerol-3-phosphate acyltransferase epsilon (Agpat5, Q8CGN6); Phosphatidate cytidylyltransferase 2 (Cds2, Q99L43); Phosphatidate cytidylyltransferase 2 (Cds2, Q6NSU1); CDP-diacylglycerol--glycerol-3-phosphate 3-phosphatidyltransferase, mitochondrial (Pgs1, Q8BHF7); CDP-diacylglycerol--glycerol-3-phosphate 3-phosphatidyltransferase, mitochondrial (Pgs1, Q8R4R7); Phosphatidylglycerophosphatase and protein-tyrosine phosphatase 1 (Ptpmt1, Q66GT5); Phosphatidylglycerophosphatase and protein-tyrosine phosphatase 1 (Ptpmt1, Q9D622); Glycerol-3-phosphate acyltransferase; Cardiolipin synthase

## Genes in the diagram
Gpam, Crls1

## Metabolites
CDP-DG(14:0/18:1(9Z)); Coenzyme A; Cytidine monophosphate; Cytidine triphosphate; Dihydroxyacetone phosphate; Glycerol 3-phosphate; Hydrogen Ion; LysoPA(14:0/0:0); NAD; NADH; Oleoyl-CoA; PA(14:0/18:1(9Z)); PG(16:0/16:0); PGP(14:0/18:1(9Z)); Phosphate; Pyrophosphate; Tetradecanoyl-CoA ; Water

## References
PMID 3027100, PMID 3755721, PMID 3015943, PMID 1721057, PMID 16682971, PMID 16141072